D-Glutamine and D-glutamate metabolism in Shewanella baltica
Subsystem of Shewanella_baltica_S14_bc11__testmultiplegenomes_RAST_fbamodel_SEED_model (TheMEMOLab/SalmonMicrobialGenomeAtlas_SMGA), a genome-scale metabolic model of Shewanella baltica. It holds 3 reactions and 4 genes.
The model file names no subsystems; reactions are grouped by the subsystem or pathway that their identifiers have in BiGG, VMH, KEGG or MetaCyc, so a group may be only a fragment of its pathway.

1. UDP-N-acetylmuramate:L-alanine ligase (ADP-forming), EC 6.3.2.8
   ATP + L-Alanine + UDP-MurNAc → ADP + Phosphate + H+ + UDP-N-acetylmuramoyl-L-alanine  (cytosol_0)
   Genes: Shewanella_baltica_S14_bc11__testmultiplegenomes.RAST.CDS.4167

2. UDP-N-acetylmuramoyl-L-alanine:D-glutamate ligase(ADP-forming), EC 6.3.2.9
   ATP + D-Glutamate + UDP-N-acetylmuramoyl-L-alanine → ADP + Phosphate + H+ + UDP-N-acetylmuramoyl-L-alanyl-D-glutamate  (cytosol_0)
   Genes: Shewanella_baltica_S14_bc11__testmultiplegenomes.RAST.CDS.4170

3. glutamate racemase, EC 5.1.1.3
   L-Glutamate ⇌ D-Glutamate  (cytosol_0)
   Genes: Shewanella_baltica_S14_bc11__testmultiplegenomes.RAST.CDS.3574 or Shewanella_baltica_S14_bc11__testmultiplegenomes.RAST.CDS.192

Genes: Shewanella_baltica_S14_bc11__testmultiplegenomes.RAST.CDS.4167, Shewanella_baltica_S14_bc11__testmultiplegenomes.RAST.CDS.4170, Shewanella_baltica_S14_bc11__testmultiplegenomes.RAST.CDS.3574, Shewanella_baltica_S14_bc11__testmultiplegenomes.RAST.CDS.192